SRR9220169.asm1 (Gibbons-Lab/2021_microbiome_course_data): Membrane Lipid Metabolism
Organism: an organism or community that the file does not name
25 reactions and 10 genes.
The model file names no subsystems; reactions are grouped by the subsystem or pathway that their identifiers have in BiGG, VMH, KEGG or MetaCyc, so a group may be only a fragment of its pathway.

- 3-Oxooctadecanoyl-CoA + CoA <=> Acetyl-CoA + Palmitoyl-CoA (n-C16:0CoA) in the cytosol. Acetyl-CoA acyltransferase (hexadecanoyl-CoA), (r), encoded by k141_52_48.
- 2 Acetyl-CoA <=> Acetoacetyl-CoA + CoA in the cytosol. Acetyl-CoA C-acetyltransferase (EC 2.3.1.9), encoded by k141_52_48.
- Acetoacetyl-CoA + H+ + NADH <=> (S)-3-Hydroxybutanoyl-CoA + NAD+ in the cytosol. 3-hydroxyacyl-CoA dehydrogenase (acetoacetyl-CoA) (EC 1.1.1.35), encoded by k141_48_124.
- (S)-3-Hydroxybutanoyl-CoA <=> Crotonoyl-CoA + H2O in the cytosol. 3-hydroxyacyl-CoA dehydratase (3-hydroxybutanoyl-CoA) (EC 4.2.1.150, 4.2.1.17, 4.2.1.55), encoded by k141_9_8.
- Acetyl-CoA + Butanoyl-CoA <=> 3-Oxohexanoyl-CoA + CoA in the cytosol. Acetyl-CoA C-acyltransferase (butanoyl-CoA) (r) (EC 2.3.1.16, 2.3.1.9), encoded by k141_52_48.
- Acetyl-CoA + Hexanoyl-CoA (n-C6:0CoA) <=> 3-Oxooctanoyl-CoA + CoA in the cytosol. Acetyl-CoA C-acyltransferase (hexanoyl-CoA) (r) (EC 2.3.1.9), encoded by k141_52_48.
- Acetyl-CoA + Octanoyl-CoA (n-C8:0CoA) <=> 3-Oxodecanoyl-CoA + CoA in the cytosol. Acetyl-CoA C-acyltransferase (octanoyl-CoA) (r) (EC 2.3.1.16, 2.3.1.9), encoded by k141_52_48.
- Acetyl-CoA + Decanoyl-CoA (n-C10:0CoA) <=> 3-Oxododecanoyl-CoA + CoA in the cytosol. Acetyl-CoA C-acyltransferase (decanoyl-CoA) (r) (EC 2.3.1.9), encoded by k141_52_48.
- Acetyl-CoA + Dodecanoyl-CoA (n-C12:0CoA) <=> 3-Oxotetradecanoyl-CoA + CoA in the cytosol. Acetyl-CoA C-acyltransferase (dodecanoyl-CoA) (r) (EC 2.3.1.16, 2.3.1.9), encoded by k141_52_48.
- Acetyl-CoA + Tetradecanoyl-CoA (n-C14:0CoA) <=> 3-Oxohexadecanoyl-CoA + CoA in the cytosol. Acetyl-CoA C-acyltransferase (tetradecanoyl-CoA) (r) (EC 2.3.1.155, 2.3.1.16, 2.3.1.9), encoded by k141_52_48.
- Acetyl-CoA + ATP + Bicarbonate => ADP + H+ + Malonyl CoA + Phosphate in the cytosol. Acetyl-CoA carboxylase (EC 6.4.1.2), encoded by k141_25_18 or k141_55_22 or k141_55_23 or k141_55_24 or (k141_55_22 and k141_55_23) or (k141_55_22 and k141_55_24) or (k141_55_20 and k141_55_22 and k141_55_23 and k141_55_24) or (k141_25_18 and k141_55_20 and k141_55_22 and k141_55_23 and k141_55_24).
- Acyl carrier protein + Malonyl CoA <=> CoA + Malonyl-[acyl-carrier protein] in the cytosol. Malonyl-CoA-ACP transacylase (EC 2.3.1.-, 2.3.1.0, 2.3.1.39, 2.3.1.85, 2.3.1.86), encoded by k141_48_92 or k141_55_17 or (k141_48_92 and k141_55_17).
- Acetyl-CoA + Propanoyl-CoA <=> 3-Ocopentanoyl-CoA + CoA in the cytosol. Acetyl-CoA C-acyltransferase (3-oxovaleryl-CoA), encoded by k141_52_48.
- 3-Ocopentanoyl-CoA + H+ + NADH <=> 3-Hydroxypentoyl-CoA + NAD+ in the cytosol. 3-hydroxyacyl-CoA dehydrogenase (3-hydroxyacyl-CoA dehydrogenase (3-oxovaleryl-CoA)), no gene assigned.
- 3-Hydroxypentoyl-CoA <=> H2O + Pent-2-enoyl-CoA in the cytosol. 3-hydroxyacyl-CoA dehydratase (3-hydroxypentanoyl-CoA), encoded by k141_9_8.
- Tetradecenoyl-CoA (n-C14:1CoA) <=> Trans-Tetradec-2-enoyl-CoA in the cytosol. 3-cis-2-trans-enoyl-CoA isomerase (EC 5.3.3.8), encoded by k141_9_8.
- (S)-3-Hydroxytetradecanoyl-CoA <=> H2O + Trans-Tetradec-2-enoyl-CoA in the cytosol. 3-hydroxyacyl-CoA dehydratase (3-hydroxytetradecanoyl-CoA) (EC 4.2.1.17, 4.2.1.74), encoded by k141_9_8.
- Hexadecenoyl-CoA (n-C16:1CoA) <=> Trans-Hexadec-2-enoyl-CoA in the cytosol. 3-cis-2-trans-enoyl-CoA isomerase (EC 5.3.3.8), encoded by k141_9_8.
- (S)-3-Hydroxyhexadecanoyl-CoA <=> H2O + Trans-Hexadec-2-enoyl-CoA in the cytosol. 3-hydroxyacyl-CoA dehydratase (3-hydroxyhexadecanoyl-CoA) (EC 4.2.1.17, 4.2.1.74), encoded by k141_9_8.
- Octadecenoyl-CoA (n-C18:1CoA) <=> Trans-Octadec-2-enoyl-CoA in the cytosol. 3-cis-2-trans-enoyl-CoA isomerase (EC 5.3.3.8), encoded by k141_9_8.
- (S)-3-Hydroxyoctadecanoyl-CoA <=> H2O + Trans-Octadec-2-enoyl-CoA in the cytosol. 3-hydroxyacyl-CoA dehydratase (3-hydroxyoctadecanoyl-CoA) (EC 4.2.1.134, 4.2.1.17), encoded by k141_9_8.
- (S)-3-Hydroxyhexanoyl-CoA <=> H2O + Trans-Hex-2-enoyl-CoA in the cytosol. 3-hydroxyacyl-CoA dehydratase (3-hydroxyhexanoyl-CoA) (EC 4.2.1.17, 4.2.1.74), encoded by k141_9_8.
- (S)-3-Hydroxyoctanoyl-CoA <=> H2O + Trans-Oct-2-enoyl-CoA in the cytosol. 3-hydroxyacyl-CoA dehydratase (3-hydroxyoctanoyl-CoA) (EC 4.2.1.17, 4.2.1.74), encoded by k141_9_8.
- (S)-3-Hydroxydecanoyl-CoA <=> Trans-Dec-2-enoyl-CoA + H2O in the cytosol. 3-hydroxyacyl-CoA dehydratase (3-hydroxydecanoyl-CoA) (EC 4.2.1.17, 4.2.1.74), encoded by k141_9_8.
- (S)-3-Hydroxydodecanoyl-CoA <=> Trans-Dodec-2-enoyl-CoA + H2O in the cytosol. 3-hydroxyacyl-CoA dehydratase (3-hydroxydodecanoyl-CoA) (EC 4.2.1.17, 4.2.1.74), encoded by k141_9_8.